Terpenoid backbone biosynthesis in Sulfobacillus acidophilus (strain TPY)
Subsystem of Path2Models BMID000000140510, a genome-scale metabolic model of Sulfobacillus acidophilus (strain TPY). It holds 24 reactions and 26 genes.
The model assigns no subsystems; reactions are grouped by the KEGG pathway of their KEGG reaction, so a group may be only a fragment of its pathway. Arrows are two-way because the pipeline did not curate directions.

- CoA + acetoacetyl-CoA(4-) <=> 2 acetyl-CoA(4-) in the intracellular. Acetyl-CoA:acetyl-CoA C-acetyltransferase (EC 2.3.1.16, 2.3.1.9), encoded by TPY_0957 or TPY_1835 or TPY_2449. KEGG R00238.
- H(+) + pyruvate + D-glyceraldehyde 3-phosphate <=> CO(2) + 1-deoxy-D-xylulose 5-phosphate(2-) in the intracellular. 1-Deoxy-D-xylulose-5-phosphate pyruvate-lyase (carboxylating) (EC 2.2.1.7), encoded by TPY_3289 or MetaCyc_GH78_3283_MONOMER. KEGG R05636.
- H(+) + CO(2) + ADP + Isopentenyl diphosphate + phosphate <=> ATP + (R)-Mevalonate-5-diphosphate in the intracellular. ATP:(R)-5-diphosphomevalonate carboxy-lyase (adding ATP; isopentenyl-diphosphate-forming) (EC 4.1.1.33), no gene assigned. KEGG R01121.
- (R)-Mevalonate-5-diphosphate + ADP <=> H(+) + ATP + (R)-5-phosphonatomevalonate(3-) in the intracellular. ATP:(R)-5-phosphomevalonate phosphotransferase (EC 2.7.4.2), no gene assigned. KEGG R03245.
- H(+) + (R)-5-phosphonatomevalonate(3-) + ADP <=> ATP + (R)-mevalonate in the intracellular. ATP:(R)-mevalonate 5-phosphotransferase (EC 2.7.1.36), no gene assigned. KEGG R02245.
- 2 H(+) + (3S)-3-hydroxy-3-methylglutaryl-CoA(5-) + 2 NADPH <=> CoA + (R)-mevalonate + 2 NADP(+) in the intracellular. (R)-Mevalonate:NADP+ oxidoreductase (CoA acylating) (EC 1.1.1.34), encoded by TPY_0167 or MetaCyc_GH78_169_MONOMER. KEGG R02082.
- 2 H(+) + 2 NADH(2-) + (3S)-3-hydroxy-3-methylglutaryl-CoA(5-) <=> CoA + (R)-mevalonate + 2 NAD(+) in the intracellular. (R)-Mevalonate:NAD+ oxidoreductase (CoA-acetylating) (EC 1.1.1.88), encoded by TPY_0167. KEGG R02081.
- Dimethylallyl diphosphate + H2O + NAD(+) <=> H(+) + NADH(2-) + 1-hydroxy-2-methyl-2-(E)-butenyl 4-diphosphate in the intracellular. R08210 (EC 1.17.1.2), encoded by TPY_0842 or TPY_1554. KEGG R08210.
- H(+) + 2-C-methyl-D-erythritol 2,4-cyclic diphosphate(2-) + 2 reduced ferredoxin <=> 2 oxidized ferredoxin + H2O + 1-hydroxy-2-methyl-2-(E)-butenyl 4-diphosphate in the intracellular. (E)-4-hydroxy-3-methylbut-2-en-1-yl-diphosphate:oxidized ferredoxin oxidoreductase (hydrating) (EC 1.17.7.1), encoded by TPY_1709 or MetaCyc_GH78_1706_MONOMER. KEGG R08689.
- Dimethylallyl diphosphate + H2O + NADP(+) <=> H(+) + NADPH + 1-hydroxy-2-methyl-2-(E)-butenyl 4-diphosphate in the intracellular. dimethyallyl diphosphate:NADP+ oxidoreductase (EC 1.17.1.2), encoded by TPY_0842 or TPY_1554 or MetaCyc_GH78_842_MONOMER or MetaCyc_GH78_3662_MONOMER. KEGG R07219.
- H2O + NADP(+) + Isopentenyl diphosphate <=> H(+) + NADPH + 1-hydroxy-2-methyl-2-(E)-butenyl 4-diphosphate in the intracellular. isopentenyl-diphosphate:NAD(P)+ oxidoreductase (EC 1.17.1.2), encoded by TPY_0842 or TPY_1554 or MetaCyc_GH78_842_MONOMER or MetaCyc_GH78_3662_MONOMER. KEGG R05884.
- H2O + NAD(+) + Isopentenyl diphosphate <=> H(+) + NADH(2-) + 1-hydroxy-2-methyl-2-(E)-butenyl 4-diphosphate in the intracellular. isopentenyl-diphosphate:NAD+ oxidoreductase (EC 1.17.1.2), encoded by TPY_0842 or TPY_1554. KEGG R08209.
- H(+) + NADPH + 1-deoxy-D-xylulose 5-phosphate(2-) <=> 2-C-methyl-D-erythritol 4-phosphate(2-) + NADP(+) in the intracellular. 1-Deoxy-D-xylulose-5-phosphate isomeroreductase (EC 1.1.1.267), encoded by TPY_1711 or MetaCyc_GH78_1708_MONOMER. KEGG R05688.
- H(+) + diphosphate(3-) + 4-CDP-2-C-methyl-D-erythritol(2-) <=> H(+) + 2-C-methyl-D-erythritol 4-phosphate(2-) + CTP(3-) in the intracellular. CTP: 2-C-Methyl-D-erythritol 4-phosphate cytidylyltransferase (EC 2.7.7.60), encoded by TPY_0282 or MetaCyc_GH78_3602_MONOMER. KEGG R05633.
- H(+) + (2E,6E)-farnesal + NADPH <=> (2E,6E)-farnesol + NADP(+) in the intracellular. 2-trans,6-trans-farnesol:NADP+ 1-oxidoreductase (EC 1.1.1.216), no gene assigned. KEGG R03264.
- H(+) + Geranylgeranyl diphosphate + 3 NADPH <=> 3 NADP(+) + Phytyl diphosphate in the intracellular. geranylgeranyl reductase (EC 1.3.1.83), encoded by MetaCyc_GH78_125_MONOMER. KEGG R02063.
- H(+) + 4-CDP-2-C-methyl-D-erythritol 2-phosphate + ADP <=> 4-CDP-2-C-methyl-D-erythritol(2-) + ATP in the intracellular. ATP:4-(Cytidine 5'-diphospho)-2-C-methyl-D-erythritol 2-phosphotransferase (EC 2.7.1.148), encoded by TPY_0185 or MetaCyc_GH78_187_MONOMER. KEGG R05634.
- 4-CDP-2-C-methyl-D-erythritol 2-phosphate <=> 2-C-methyl-D-erythritol 2,4-cyclic diphosphate(2-) + CMP in the intracellular. 2-Phospho-4-(cytidine 5'-diphospho)-2-C-methyl-D-erythritol CMP-lyase (cyclizing) (EC 4.6.1.12), encoded by TPY_0283 or MetaCyc_GH78_280_MONOMER or MetaCyc_GH78_281_MONOMER. KEGG R05637.
- Dimethylallyl diphosphate <=> Isopentenyl diphosphate in the intracellular. Isopentenyl-diphosphate delta3-delta2-isomerase (EC 5.3.3.2), no gene assigned. KEGG R01123.
- Dimethylallyl diphosphate + Isopentenyl diphosphate <=> Geranyl diphosphate + diphosphate(3-) in the intracellular. GPPSYN-RXN (EC 2.5.1.1, 2.5.1.10, 2.5.1.29), encoded by TPY_3290. KEGG R01658.
- Geranyl diphosphate + Isopentenyl diphosphate <=> diphosphate(3-) + Farnesyl diphosphate in the intracellular. Geranyl-diphosphate:isopentenyl-diphosphate geranyltrans-transferase (EC 2.5.1.1, 2.5.1.10, 2.5.1.29), encoded by TPY_3290. KEGG R02003.
- Farnesyl diphosphate + 8 Isopentenyl diphosphate <=> 8 diphosphate(3-) + Undecaprenyl diphosphate in the intracellular. (2E,6E)-farnesyl-diphosphate:isopentenyl-diphosphate cistransferase (adding 8 isopentenyl units) (EC 2.5.1.31), encoded by TPY_1714. KEGG R06447.
- Farnesyl diphosphate + Isopentenyl diphosphate <=> diphosphate(3-) + Geranylgeranyl diphosphate in the intracellular. trans,trans-Farnesyl-diphosphate:isopentenyl-diphosphate farnesyltranstransferase (EC 2.5.1.29), encoded by TPY_3290. KEGG R02061.
- Farnesyl diphosphate + 4 Isopentenyl diphosphate <=> 4 diphosphate(3-) + all-trans-Heptaprenyl diphosphate in the intracellular. (2E,6E)-farnesyl-diphosphate:isopentenyl-diphosphate farnesyltranstransferase (adding 4 isopentenyl units) (EC 2.5.1.30), encoded by TPY_0871. KEGG R09247.